Path2Models BMID000000141468: Nitrogen metabolism
Organism: Caenorhabditis elegans
6 reactions and 8 genes.
The model assigns no subsystems; reactions are grouped by the KEGG pathway of their KEGG reaction, so a group may be only a fragment of its pathway. Arrows are two-way because the pipeline did not curate directions.

1. L-Glutamate:ammonia ligase (ADP-forming), EC 6.3.1.2
   H(+) + L-glutamine zwitterion + ADP + phosphate <-> NH4(+) + ATP + L-glutamate  (intracellular)
   Genes: CELE_C28D4_3 or CELE_F26D10_10 or CELE_K03H1_1 or CELE_Y105C5B_28 or CELE_DH11_1 or CELE_F30F8_2
   KEGG R00253

2. L-glutamate:NAD+ oxidoreductase (deaminating), EC 1.4.1.2, 1.4.1.3, 1.4.1.4
   H2O + NAD(+) + L-glutamate <-> H(+) + NADH(2-) + NH4(+) + 2-oxoglutarate  (intracellular)
   Genes: CELE_ZK829_4
   KEGG R00243

3. L-Glutamate:NADP+ oxidoreductase (deaminating), EC 1.4.1.13, 1.4.1.2, 1.4.1.3, 1.4.1.4
   H2O + NADP(+) + L-glutamate <-> H(+) + NH4(+) + 2-oxoglutarate + NADPH  (intracellular)
   Genes: CELE_ZK829_4
   KEGG R00248

4. L-glutamate:NAD+ oxidoreductase (transaminating), EC 1.4.1.14
   H(+) + NADH(2-) + 2-oxoglutarate + L-glutamine zwitterion <-> NAD(+) + 2 L-glutamate  (intracellular)
   Genes: CELE_ZK829_4
   KEGG R00093

5. L-Glutamate:NADP+ oxidoreductase (transaminating), EC 1.4.1.13
   H(+) + 2-oxoglutarate + L-glutamine zwitterion + NADPH <-> NADP(+) + 2 L-glutamate  (intracellular)
   Genes: CELE_ZK829_4
   KEGG R00114

6. Nitrile aminohydrolase, EC 3.5.5.1, 3.5.5.2, 3.5.5.5, 3.5.5.7
   2 H2O + a nitrile <-> NH4(+) + fatty acid anion  (intracellular)
   Genes: CELE_ZK1058_6
   KEGG R00540